# Porphyrin metabolism - Buchnera aphidicola BCc
KEGG pathway bcc00860
Organism: Buchnera aphidicola BCc (Prokaryotes > Bacteria > Enterobacteria > Buchnera)
Derived from the reference map by orthology, which does not show that the pathway is active here.
Class: Metabolism > Metabolism of cofactors and vitamins

Porphyrins are a group of chemical compounds with the backbone ring structure consisting of four linked pyrrole units. Metal complexes of porphyrins, as well as those of corrinoids with the one-carbon shorter ring structure, play important biological roles. They include iron-containing heme, magnesium-containing chlorophyll, nickel-containing coenzyme F430 and cobalt-containing cobamide (such as vitamin B12 coenzyme) as shown in this map.

Reactions
* L-Glutamate => L-Glutamyl-tRNA(Glu). tRNA(Glu) + L-Glutamate + ATP <=> L-Glutamyl-tRNA(Glu) + Diphosphate + AMP (R05578, EC 6.1.1.17). Catalysed by glutamyl-tRNA synthetase: gltX (BCc_042).
* Heme => Heme O. Heme + H2O + trans,trans-Farnesyl diphosphate <=> Heme O + Diphosphate (R07411, EC 2.5.1.141). Catalysed by heme o synthase: cyoE (BCc_287).
